bin60.mdl (vicru93/Community-scale-metabolic-modelling-in-AD): Streptomycin biosynthesis
Organism: an organism or community that the file does not name
3 reactions and 6 genes.
The model file names no subsystems; reactions are grouped by the subsystem or pathway that their identifiers have in BiGG, VMH, KEGG or MetaCyc, so a group may be only a fragment of its pathway.

- NAD + L-Inositol ⇌ NADH + H+ + 2-Inosose in the cytosol. myo-Inositol:NAD+ 2-oxidoreductase (EC 1.1.1.18), encoded by bin60.fa_assembly.RAST.CDS.535_mRNA and bin60.fa_assembly.RAST.CDS.535.
- Glucose-1-phosphate + TTP → PPi + dTDPglucose in the cytosol. dTTP:alpha-D-glucose-1-phosphate thymidylyltransferase (EC 2.7.7.24), encoded by bin60.fa_assembly.RAST.CDS.158 and bin60.fa_assembly.RAST.CDS.158_mRNA.
- dTDPglucose → H2O + dTDP-4-oxo-6-deoxy-D-glucose in the cytosol. dTDPglucose 4,6-hydro-lyase (EC 4.2.1.46), encoded by bin60.fa_assembly.RAST.CDS.159_mRNA and bin60.fa_assembly.RAST.CDS.159.